AGORA2 Enterococcus faecalis TX0630: Histidine metabolism
Organism: Enterococcus faecalis TX0630
4 reactions and 4 genes.

reaction | equation | compartment | EC | gene rule | PMID
FGLU: formimidoylglutamase | N-Formimidoyl-L-glutamate + H2O + H+ => Formamide + L-glutamate | cytosol | 3.5.3.8 | HMPREF9511_RS13535 | -
HISD: Histidase | L-histidine => Ammonium + Urocanate | cytosol | 4.3.1.3 | WP_002382341.1 | -
IMACTD: Imidazole Acetaldeyde Dehydrogenase | H2O + imidazole-4-acetaldehyde + NAD+ => 2 H+ + imidazol-4-ylacetate + NADH | cytosol | 1.2.1.3 | WP_002379908.1 | -
NFASPAH: N-Formyl-L-aspartate amidohydrolase | H2O + N-Formyl-L-aspartate <=> L-aspartate + Formate | cytosol | - | HMPREF9511_RS05235 | -

Genes: HMPREF9511_RS13535, WP_002382341.1, WP_002379908.1, HMPREF9511_RS05235